. (ModelSEED/MicrobiomeNotebooks): Streptomycin biosynthesis
Organism: Phocaeicola vulgatus ATCC 8482
7 reactions and 13 genes.
The model file names no subsystems; reactions are grouped by the subsystem or pathway that their identifiers have in BiGG, VMH, KEGG or MetaCyc, so a group may be only a fragment of its pathway.

1. dTTP:alpha-D-glucose-1-phosphate thymidylyltransferase, EC 2.7.7.24
   Glucose-1-phosphate + TTP -> PPi + dTDPglucose  (cytosol)
   Genes: FDDJJK_12375 or FDDJJK_20340

2. dTDPglucose 4,6-hydro-lyase, EC 4.2.1.46
   dTDPglucose -> H2O + dTDP-4-oxo-6-deoxy-D-glucose  (cytosol)
   Genes: FDDJJK_01570 or FDDJJK_12390 or FDDJJK_15235

3. dTDP-4-dehydro-6-deoxy-D-glucose 3,5-epimerase, EC 5.1.3.13
   dTDP-4-oxo-6-deoxy-D-glucose <-> dTDP-4-oxo-L-rhamnose  (cytosol)
   Genes: FDDJJK_12380 or FDDJJK_20345 or FDDJJK_20735

4. dTDP-6-deoxy-L-mannose:NADP+ 4-oxidoreductase, EC 1.1.1.133
   NADP + dTDP-rhamnose <-> NADPH + H+ + dTDP-4-oxo-L-rhamnose  (cytosol)
   Genes: FDDJJK_00395 or FDDJJK_12385

5. ATP:D-glucose 6-phosphotransferase, EC 2.7.1.1, 2.7.1.2
   ATP + D-Glucose <-> ADP + H+ + D-glucose-6-phosphate  (cytosol)
   Genes: FDDJJK_01000

6. 1D-myo-inositol-3-phosphate lyase (isomerizing), EC 5.5.1.4
   D-glucose-6-phosphate <-> Inositol 3-phosphate  (cytosol)
   Genes: FDDJJK_13440

7. 1D-myo-Inositol 3-phosphate phosphohydrolase, EC 3.1.3.25
   H2O + Inositol 3-phosphate -> Phosphate + L-Inositol  (cytosol)
   Genes: FDDJJK_17155